One subsystem of SRR22360822_bin.19 (ParkinsonLab/Chicken_microbiome), a genome-scale metabolic model of an organism or community that the file does not name: 13 reactions and 3 genes.

1. Adenosine aminohydrolase, EC 3.5.4.4
   H2O + H+ + Adenosine => NH3 + Inosine  (cytosol)
   KEGG R01560; MetaNetX MNXR95432

2. inosine:phosphate alpha-D-ribosyltransferase, EC 2.4.2.1
   Phosphate + Inosine <=> Ribose 1-phosphate + HYXN  (cytosol)
   Genes: k141_25446_895_1692 or k141_50495_625_5
   KEGG R01863; MetaNetX MNXR103347

3. Deoxyinosine:orthophosphate ribosyltransferase, EC 2.4.2.2, 2.4.2.4
   Phosphate + Deoxyinosine <=> HYXN + deoxyribose-1-phosphate  (cytosol)
   Genes: k141_100596_7450_6254 or k141_25446_895_1692 or k141_50495_625_5
   KEGG R02748; MetaNetX MNXR103348

4. Deoxyguanosine:orthophosphate ribosyltransferase, EC 2.4.2.2, 2.4.2.4
   Phosphate + Deoxyguanosine <=> Guanine + deoxyribose-1-phosphate  (cytosol)
   Genes: k141_100596_7450_6254 or k141_25446_895_1692 or k141_50495_625_5
   KEGG R01969; MetaNetX MNXR103346

5. guanosine:phosphate alpha-D-ribosyltransferase, EC 2.4.2.1
   Phosphate + Guanosine <=> Ribose 1-phosphate + Guanine  (cytosol)
   Genes: k141_25446_895_1692 or k141_50495_625_5
   KEGG R02147; MetaNetX MNXR103345

6. Adenosine:phosphate alpha-D-ribosyltransferase, EC 2.4.2.1
   Phosphate + Adenosine <=> Adenine + Ribose 1-phosphate  (cytosol)
   Genes: k141_25446_895_1692 or k141_50495_625_5
   KEGG R01561; MetaNetX MNXR103343

7. Deoxyadenosine:orthophosphate ribosyltransferase, EC 2.4.2.1
   Phosphate + Deoxyadenosine <=> Adenine + deoxyribose-1-phosphate  (cytosol)
   Genes: k141_25446_895_1692 or k141_50495_625_5
   KEGG R02557; MetaNetX MNXR103344

8. deoxyuridine:orthophosphate 2-deoxy-D-ribosyltransferase, EC 2.4.2.2, 2.4.2.4
   Phosphate + Deoxyuridine <=> deoxyribose-1-phosphate + Uracil  (cytosol)
   Genes: k141_100596_7450_6254 or k141_25446_895_1692 or k141_50495_625_5
   KEGG R02484; MetaNetX MNXR97818

9. purine-nucleoside:phosphate ribosyltransferase, EC 2.4.2.1
   Phosphate + Nebularine <=> Ribose 1-phosphate + Purine  (cytosol)
   Genes: k141_25446_895_1692 or k141_50495_625_5
   KEGG R08368; MetaNetX MNXR103350

10. N-Ribosylnicotinamide:orthophosphate ribosyltransferase, EC 2.4.2.1
   Phosphate + N-Ribosylnicotinamide => H+ + Ribose 1-phosphate + Nicotinamide  (cytosol)
   Genes: k141_25446_895_1692 or k141_50495_625_5
   KEGG R02294; MetaNetX MNXR103048

11. Nicotinate D-ribonucleoside:orthophosphate ribosyltransferase, EC 2.4.2.1
   Phosphate + Nicotinate D-ribonucleoside => H+ + Ribose 1-phosphate + Niacin  (cytosol)
   Genes: k141_25446_895_1692 or k141_50495_625_5
   KEGG R02295; MetaNetX MNXR102011

12. Xanthosine:orthophosphate ribosyltransferase, EC 2.4.2.1
   Phosphate + Xanthosine => Ribose 1-phosphate + XAN  (cytosol)
   Genes: k141_25446_895_1692 or k141_50495_625_5
   KEGG R02297; MetaNetX MNXR103349

13. Deoxyadenosine aminohydrolase, EC 3.5.4.4
   H2O + H+ + Deoxyadenosine => NH3 + Deoxyinosine  (cytosol)
   KEGG R02556; MetaNetX MNXR97076

Subsystem: purine deoxyribonucleosides degradation I